One subsystem of AGORA2 Streptococcus pneumoniae SPAR55, a genome-scale metabolic model of Streptococcus pneumoniae SPAR55, version 2.01: 11 reactions and 12 genes.

- D-Erythrose 4-phosphate + H2O + Phosphoenolpyruvate => 2-Dehydro-3-deoxy-D-arabino-heptonate 7-phosphate + phosphate in the cytosol. 3-deoxy-D-arabino-heptulosonate 7-phosphate synthetase (EC 4.1.2.15), encoded by (SPAR55_RS11230 or SPAR55_RS11225) and unknown genes.
- 2-Dehydro-3-deoxy-D-arabino-heptonate 7-phosphate => 3-Dehydroquinate + phosphate in the cytosol. 3-dehydroquinate synthase (EC 4.2.3.4), encoded by SPAR55_RS09265.
- 3-Dehydroquinate => 3-Dehydroshikimate + H2O in the cytosol. 3-dehydroquinate dehydratase, irreversible (EC 4.2.1.10), encoded by SPAR55_RS09275.
- 3-Dehydroshikimate + H+ + NADPH <=> NADP+ + Shikimate in the cytosol. shikimate dehydrogenase (EC 1.1.1.25), encoded by SPAR55_RS09270.
- ATP + Shikimate => ADP + H+ + Shikimate 5-phosphate in the cytosol. shikimate kinase (EC 2.7.1.71), encoded by 1159211.3.1232_1.peg.
- Phosphoenolpyruvate + Shikimate 5-phosphate <=> 5-O-(1-Carboxyvinyl)-3-phosphoshikimate + phosphate in the cytosol. 3-phosphoshikimate 1-carboxyvinyltransferase (EC 2.5.1.19), encoded by 1159211.3.1233_6.peg.
- 5-O-(1-Carboxyvinyl)-3-phosphoshikimate => chorismate + phosphate in the cytosol. chorismate synthase (EC 4.2.3.5), encoded by 1159211.3.1236_9.peg.
- chorismate => Prephenate in the cytosol. chorismate mutase (EC 5.4.99.5), encoded by 1159211.3.1167_10.peg.
- L-Arogenate + Oxaloacetate <=> L-aspartate + Prephenate in the cytosol. L-arogenate:2-oxoglutarate aminotransferase (EC 2.6.1.57), encoded by 1159211.3.1392_21.peg or 1159211.3.2124_18.peg.
- H+ + Prephenate => CO2 + H2O + keto-phenylpyruvate in the cytosol. prephenate dehydratase (EC 4.2.1.51), encoded by 1159211.3.1231_13.peg.
- 2-Oxoglutarate + L-phenylalanine <=> L-glutamate + keto-phenylpyruvate in the cytosol. Phenylalanine Transaminase (EC 2.6.1.1, 2.6.1.42, 2.6.1.5, 2.6.1.57, 2.6.1.58, 2.6.1.9), encoded by 1159211.3.1392_21.peg or 1159211.3.2124_18.peg.

Subsystem: Phenylalanine metabolism